One subsystem of Path2Models BMID000000141347, a genome-scale metabolic model of Idiomarina loihiensis (strain ATCC BAA-735 / DSM 15497 / L2-TR): 15 reactions and 12 genes.
The model assigns no subsystems; reactions are grouped by the KEGG pathway of their KEGG reaction, so a group may be only a fragment of its pathway. Arrows are two-way because the pipeline did not curate directions.

- H2O + pyridoxamine 5'-phosphate(1-) + dioxygen ⇌ NH4(+) + pyridoxal 5'-phosphate + hydrogen peroxide in the intracellular. Pyridoxamine-5'-phosphate:oxygen oxidoreductase (deaminating) (EC 1.4.3.5), encoded by pdxH [IL1209] or MetaCyc_GI0U_1217_MONOMER.
- H2O + dioxygen + pyridoxaminium(1+) ⇌ NH4(+) + hydrogen peroxide + pyridoxal in the intracellular. Pyridoxamine:oxygen oxidoreductase (deaminating) (EC 1.4.3.5), encoded by pdxH [IL1209].
- dioxygen + pyridoxine ⇌ hydrogen peroxide + pyridoxal in the intracellular. Pyridoxine:oxygen oxidoreductase (deaminating) (EC 1.1.3.12, 1.4.3.5), encoded by pdxH [IL1209].
- H(+) + pyridoxal + NADPH ⇌ pyridoxine + NADP(+) in the intracellular. Pyridoxine:NADP+ 4-oxidoreductase (EC 1.1.1.65), encoded by pdxH [IL1209].
- H(+) + pyridoxine 5'-phosphate(2-) + ADP ⇌ ATP + pyridoxine in the intracellular. ATP:pyridoxine 5'-phosphotransferase (EC 2.7.1.-, 2.7.1.35), no gene assigned.
- H(+) + pyridoxal 5'-phosphate + ADP ⇌ ATP + pyridoxal in the intracellular. ATP:pyridoxal 5'-phosphotransferase (EC 2.7.1.35), no gene assigned.
- dioxygen + pyridoxine 5'-phosphate(2-) ⇌ pyridoxal 5'-phosphate + hydrogen peroxide in the intracellular. Pyridoxine 5-phosphate:oxygen oxidoreductase (EC 1.4.3.5), encoded by pdxH [IL1209] or MetaCyc_GI0U_1217_MONOMER.
- pyruvate + pyridoxamine 5'-phosphate(1-) ⇌ D-alanine zwitterion + pyridoxal 5'-phosphate in the intracellular. Pyridoxamine-5'-phosphate:2-oxoglutarate aminotransferase (EC 2.6.1.54, 4.1.3.38), encoded by MetaCyc_GI0U_1882_MONOMER.
- H(+) + 2 H2O + pyridoxine 5'-phosphate(2-) + phosphate ⇌ 3-ammonio-2-oxopropyl phosphate(1-) + 1-deoxy-D-xylulose 5-phosphate(2-) in the intracellular. pyridoxine 5'-phosphate synthase (EC 2.6.99.2), encoded by pdxJ [IL0807] or MetaCyc_GI0U_806_MONOMER.
- 2 H(+) + (2S)-2-amino-3-oxo-4-(phosphonatooxy)butanoate ⇌ 3-ammonio-2-oxopropyl phosphate(1-) + CO(2) in the intracellular. R07406 (EC 1.1.1.262), no gene assigned.
- H(+) + pyridoxamine 5'-phosphate(1-) + ADP ⇌ ATP + pyridoxaminium(1+) in the intracellular. ATP:pyridoxal 5'-phosphotransferase (EC 2.7.1.35), no gene assigned.
- 2 H(+) + NADH(2-) + (2S)-2-amino-3-oxo-4-(phosphonatooxy)butanoate ⇌ 4-(phosphonooxy)-L-threonine + NAD(+) in the intracellular. NAD-dependent threonine 4-phosphate dehydrogenase (EC 1.1.1.262), encoded by pdxA [IL2231].
- H(+) + NADH(2-) + (R)-3-hydroxy-2-oxo-4-(phosphonatoooxy)butanoate ⇌ 4-O-phosphonato-D-erythronate(3-) + NAD(+) in the intracellular. 4-phospho-D-erythronate:NAD+ 2-oxidoreductase (EC 1.1.1.290), encoded by IL_RS05230 [IL1020] or MetaCyc_GI0U_1023_MONOMER.
- H2O + D-erythrose 4-phosphate(2-) + NAD(+) ⇌ 2 H(+) + NADH(2-) + 4-O-phosphonato-D-erythronate(3-) in the intracellular. D-erythrose 4-phosphate:NAD+ oxidoreductase (EC 1.2.1.72), encoded by epd [IL2213] or MetaCyc_GI0U_2228_MONOMER.
- 2-oxoglutarate + 4-(phosphonooxy)-L-threonine ⇌ (R)-3-hydroxy-2-oxo-4-(phosphonatoooxy)butanoate + L-glutamate in the intracellular. O-Phospho-4-hydroxy-L-threonine:2-oxoglutarate aminotransferase (EC 2.6.1.52), encoded by serC [IL1359] or MetaCyc_GI0U_1368_MONOMER.

Subsystem: Vitamin B6 metabolism